Listeria_monocytogenes_SLCC_2540 (opencobra/cobratoolbox): Purine catabolism
Organism: Listeria monocytogenes
8 reactions and 8 genes.

reaction | equation | compartment | EC | gene rule | PMID
5AIZCDC: 5aizc decarboxylase | 5-amino-1-(5-phospho-D-ribosyl)imidazole-4-carboxylate + H+ => 5-amino-1-(5-phospho-D-ribosyl)imidazole + CO2 | cytosol | - | 879089.6.peg.1855 or 879089.6.peg.1856 | -
NTD11: 5-Nucleotidase (IMP) | H2O + IMP => Inosine + phosphate | cytosol | 3.1.3.5, 3.1.3.99 | 879089.6.peg.139 or 879089.6.peg.319 | -
PUNP5: Purine-Nucleoside Phosphorylase (Inosine) | Inosine + phosphate <=> Hypoxanthine + alpha-D-Ribose 1-phosphate | cytosol | 2.4.2.1, 2.4.2.15 | 879089.6.peg.1938 or 879089.6.peg.2035 | -
PUNP6: Purine-Nucleoside Phosphorylase (Deoxyinosine) | Deoxyinosine + phosphate <=> 2-Deoxy-D-ribose 1-phosphate + Hypoxanthine | cytosol | 2.4.2.1, 2.4.2.4 | 879089.6.peg.1938 or 879089.6.peg.2035 | -
PUNP2: Purine-Nucleoside Phosphorylase (Deoxyadenosine) | 2-deoxyadenosine + phosphate <=> 2-Deoxy-D-ribose 1-phosphate + Adenine | cytosol | 2.4.2.1 | 879089.6.peg.1938 or 879089.6.peg.2035 | -
PUNP4: Purine-Nucleoside Phosphorylase (Deoxyguanosine) | Deoxyguanosine + phosphate <=> 2-Deoxy-D-ribose 1-phosphate + Guanine | cytosol | 2.4.2.1, 2.4.2.4 | 879089.6.peg.1938 or 879089.6.peg.2035 | -
PUNP3: Purine-Nucleoside Phosphorylase (Guanosine) | Guanosine + phosphate <=> Guanine + alpha-D-Ribose 1-phosphate | cytosol | 2.4.2.1, 2.4.2.15 | 879089.6.peg.1938 or 879089.6.peg.2035 | -
XPPT: xanthine phosphoribosyltransferase | 5-Phospho-alpha-D-ribose 1-diphosphate + Xanthine => Diphosphate + Xanthosine 5-phosphate | cytosol | 2.4.2.22, 2.4.2.8 | 879089.6.peg.224 or 879089.6.peg.1966 | -

Genes: 879089.6.peg.1855, 879089.6.peg.1856, 879089.6.peg.139, 879089.6.peg.319, 879089.6.peg.1938, 879089.6.peg.2035, 879089.6.peg.224, 879089.6.peg.1966